One subsystem of AGORA2 Salmonella enterica subsp enterica serovar Enteritidis str 639016 6, a genome-scale metabolic model of Salmonella enterica subsp enterica serovar Enteritidis str 639016 6, version 2.01: 189 reactions and 26 genes (part 1 of 2).

- 14-methyl-hexa-decanoyl-ACP + CoA ⇌ acyl carrier protein + fa12coa,Anteiso-C17:0 CoA Anteisoheptadecanoyl-CoA in the cytosol. 14-methyl-hexa-decanoyl-ACP[acyl-carrier-protein] transferase (EC 2.3.1.180), encoded by SEEE0166_RS41095.
- 2-methylbutanoyl-CoA(4-) + acyl carrier protein ⇌ 2-methylbutanoyl-ACP,2-methylbutyryl-ACP + CoA in the cytosol. 2-methylbutanoyl-CoA[acyl-carrier-protein] transferase (EC 2.3.1.180), encoded by SEEE0166_RS41095.
- 12-methyl-tetra-decanoyl-ACP + CoA ⇌ acyl carrier protein + fa4coa,Anteiso-C15:0 CoA Anteisopentadecanoyl-CoA in the cytosol. 12-methyl-tetra-decanoyl-ACP[acyl-carrier-protein] transferase (EC 2.3.1.180), encoded by SEEE0166_RS41095.
- acyl carrier protein + isobutyryl-CoA(4-) ⇌ 2-methylpropionyl-ACP,isobutyryl-ACP + CoA in the cytosol. 2-methylpropionyl-CoA[acyl-carrier-protein] transferase (EC 2.3.1.180), encoded by SEEE0166_RS41095.
- 14-methyl-pentadecanoyl-ACP + CoA ⇌ acyl carrier protein + fa6coa,Iso-C16:0 CoA Isohexadecanoyl-CoA in the cytosol. 14-methyl-pentadecanoyl-ACP[acyl-carrier-protein] transferase (EC 2.3.1.180), encoded by SEEE0166_RS41095.
- 15-methyl-hexa-decanoyl-ACP + CoA ⇌ acyl carrier protein + fa11coa, Iso-C17:0 CoA Isoheptadecanoyl-CoA in the cytosol. 15-methyl-hexa-decanoyl-ACP[acyl-carrier-protein] transferase (EC 2.3.1.180), encoded by SEEE0166_RS41095.
- 13-methyl-tetra-decanoyl-ACP + CoA ⇌ acyl carrier protein + fa3coa,Iso-C15:0 CoA Isopentadecanoyl-CoA in the cytosol. 13-methyl-tetra-decanoyl-ACP[acyl-carrier-protein] transferase (EC 2.3.1.180), encoded by SEEE0166_RS41095.
- 12-methyl-tridecanoyl-ACP + CoA ⇌ acyl carrier protein + fa1coa,Iso-C14:0 CoA Isotetradecanoyl-CoA in the cytosol. 12-methyl-tridecanoyl-ACP[acyl-carrier-protein] transferase (EC 2.3.1.180), encoded by SEEE0166_RS41095.
- acyl carrier protein + Isovaleryl-CoA ⇌ 3-methylbutanoyl-ACP,isovaleryl-ACP + CoA in the cytosol. 3-methylbutanoyl-CoA[acyl-carrier-protein] transferase (EC 2.3.1.180), encoded by SEEE0166_RS41095.
- CoA + Palmitoyl-ACP (n-C16:0ACP) ⇌ acyl carrier protein + Palmitoyl-CoA (n-C16:0CoA) in the cytosol. hexadecanoyl-ACP[acyl-carrier-protein] transferase (EC 2.3.1.180), encoded by SEEE0166_RS41095.
- CoA + Octadecanoyl-ACP (n-C18:0ACP) ⇌ acyl carrier protein + Stearoyl-CoA (n-C18:0CoA) in the cytosol. stearyl-ACP[acyl-carrier-protein] transferase (EC 2.3.1.180), encoded by SEEE0166_RS41095.
- CoA + Myristoyl-ACP (n-C14:0ACP) ⇌ acyl carrier protein + Tetradecanoyl-CoA (n-C14:0CoA) in the cytosol. tetradecanoyl-ACP[acyl-carrier-protein] transferase (EC 2.3.1.180), encoded by SEEE0166_RS41095.
- 1-tetradecanoyl-sn-glycerol 3-phosphate + Tetradecanoyl-CoA (n-C14:0CoA) → CoA + 1,2-ditetradecanoyl-sn-glycerol 3-phosphate in the cytosol. myristoyl-1-acylglycerol-3-phosphate O-acyltransferase (EC 2.3.1.51), encoded by SEEE0166_RS36835.
- CTP + H+ + 1,2-ditetradecanoyl-sn-glycerol 3-phosphate → CDP-1,2-ditetradecanoylglycerol + Diphosphate in the cytosol. CDP-diacylglycerol synthetase (n-C14:0) (EC 2.7.7.41), encoded by SEEE0166_RS34945.
- CDP-1,2-ditetradecanoylglycerol + H2O → CMP + 2 H+ + 1,2-ditetradecanoyl-sn-glycerol 3-phosphate in the cytosol. CDP-Diacylglycerol pyrophostatase (n-C14:0) (EC 3.6.1.26), encoded by SEEE0166_RS33450.
- CDP-1,2-ditetradecanoylglycerol + Glycerol 3-phosphate → CMP + H+ + Phosphatidylglycerophosphate (ditetradecanoyl, n-C14:0) in the cytosol. Phosphatidylglycerol synthase (n-C14:0) (EC 2.7.8.5), encoded by SEEE0166_RS32110.
- H2O + Phosphatidylglycerophosphate (ditetradecanoyl, n-C14:0) → Phosphatidylglycerol (ditetradecanoyl, n-C14:0) + phosphate in the cytosol. phosphatidylglycerol phosphate phosphatase (n-C14:0) (EC 3.1.3.27), encoded by SEEE0166_RS44980 or SEEE0166_RS40565.
- 2 Phosphatidylglycerol (ditetradecanoyl, n-C14:0) ⇌ cardiolipin (tetratetradecanoyl, n-C14:0) + Glycerol in the cytosol. myristoyl-cardiolipin synthase (EC 2.7.8.-), encoded by SEEE0166_RS40705 or SEEE0166_RS42880.
- 2 Phosphatidylglycerol (dihexadecanoyl, n-C16:0) ⇌ cardiolipin (tetrahexadecanoyl, n-C16:0) + Glycerol in the cytosol. palmitoyl-cardiolipin synthase (EC 2.7.8.-), encoded by SEEE0166_RS40705 or SEEE0166_RS42880.
- 2 Phosphatidylglycerol (dioctadecanoyl, n-C18:0) ⇌ cardiolipin (tetraoctadecanoyl, n-C18:0) + Glycerol in the cytosol. stearoyl-cardiolipin synthase (EC 2.7.8.-), encoded by SEEE0166_RS40705 or SEEE0166_RS42880.
- 2 Phosphatidylglycerol (12-methyl-tetradecanoyl, anteiso-C15) ⇌ cardiolipin (12-methyl-tetradecanoyl, anteiso-C15) + Glycerol in the cytosol. anteisopentadecanoyl-cardiolipin synthase (EC 2.7.8.-), encoded by SEEE0166_RS40705 or SEEE0166_RS42880.
- 2 Phosphatidylglycerol (14-methyl-hexadecanoyl, anteiso-C17) ⇌ cardiolipin (14-methyl-hexadecanoyl, anteiso-C17) + Glycerol in the cytosol. anteisoheptadecanoyl-cardiolipin synthase (EC 2.7.8.-), encoded by SEEE0166_RS42880 or SEEE0166_RS40705.
- 2 Phosphatidylglycerol (12-methyltridecanoyl, iso-C14) ⇌ cardiolipin (12-methyl-tridecanoyl, iso-C14) + Glycerol in the cytosol. isotetradecanoyl-cardiolipin synthase (EC 2.7.8.-), encoded by SEEE0166_RS42880 or SEEE0166_RS40705.
- 2 Phosphatidylglycerol (13-methyltetradecanoyl, iso-C15) ⇌ cardiolipin (13-methyl-tetradecanoyl, iso-C15) + Glycerol in the cytosol. isopentadecanoyl-cardiolipin synthase (EC 2.7.8.-), encoded by SEEE0166_RS40705 or SEEE0166_RS42880.
- 2 Phosphatidylglycerol (14-methylpentadecanoyl, iso-C16) ⇌ cardiolipin (14-methyl-pentadecanoyl, iso-C16) + Glycerol in the cytosol. isohexadecanoyl-cardiolipin synthase (EC 2.7.8.-), encoded by SEEE0166_RS42880 or SEEE0166_RS40705.
- 2 Phosphatidylglycerol (15-methyl-hexadecanoyl, iso-C17) ⇌ cardiolipin (15-methyl-hexadecanoyl, iso-C17) + Glycerol in the cytosol. isoheptadecanoyl-cardiolipin synthase (EC 2.7.8.-), encoded by SEEE0166_RS42880 or SEEE0166_RS40705.
- Glycerol + NAD+ → glycerone + H+ + NADH in the cytosol. Glycerol dehydrogenase (EC 1.1.1.6), encoded by SEEE0166_RS45825 or SEEE0166_RS33220 or SEEE0166_RS28990.
- ATP + Glycerol → ADP + Glycerol 3-phosphate + H+ in the cytosol. Glycerol Kinase (EC 2.7.1.30), encoded by SEEE0166_RS33345.
- Dodecanoyl-ACP (n-C12:0ACP) + Glycerol 3-phosphate → 1-acyl-sn-glycerol 3-phosphate(2-) + acyl carrier protein in the cytosol. glycerol-3-phosphate acyltransferase (C12:0) (EC 2.3.1.15), encoded by SEEE0166_RS30945 or (SEEE0166_RS41085 and SEEE0166_RS37000).
- 1-acyl-sn-glycerol 3-phosphate(2-) + Dodecanoyl-ACP (n-C12:0ACP) → acyl carrier protein + 1,2-didodecanoyl-sn-glycerol 3-phosphate in the cytosol. 1-tetradecanoyl-sn-glycerol 3-phosphate O-acyltransferase (n-C12:0) (EC 2.3.1.51), encoded by SEEE0166_RS36835.
- CTP + H+ + 1,2-didodecanoyl-sn-glycerol 3-phosphate → CDP-1,2-didodecanoylglycerol + Diphosphate in the cytosol. CDP-diacylglycerol synthetase (n-C12:0) (EC 2.7.7.41), encoded by SEEE0166_RS34945.
- CDP-1,2-didodecanoylglycerol + H2O → CMP + 2 H+ + 1,2-didodecanoyl-sn-glycerol 3-phosphate in the cytosol. CDP-Diacylglycerol pyrophostatase (n-C12:0) (EC 3.6.1.26), encoded by SEEE0166_RS33450.
- CDP-1,2-didodecanoylglycerol + Glycerol 3-phosphate → CMP + H+ + Phosphatidylglycerophosphate (didodecanoyl, n-C12:0) in the cytosol. Phosphatidylglycerol synthase (n-C12:0) (EC 2.7.8.5), encoded by SEEE0166_RS32110.
- H2O + Phosphatidylglycerophosphate (didodecanoyl, n-C12:0) → Phosphatidylglycerol (didodecanoyl, n-C12:0) + phosphate in the cytosol. phosphatidylglycerol phosphate phosphatase (n-C14:0) (EC 3.1.3.27), encoded by SEEE0166_RS44980 or SEEE0166_RS40565.
- CDP-1,2-didodecanoylglycerol + L-serine → CMP + H+ + phosphatidylserine (didodecanoyl, n-C12:0) in the cytosol. Phosphatidylserine syntase (n-C12:0) (EC 2.7.8.8), encoded by SEEE0166_RS26725.
- H+ + phosphatidylserine (didodecanoyl, n-C12:0) → CO2 + phosphatidylethanolamine (didodecanoyl, n-C12:0) in the cytosol. Phosphatidylserine decarboxylase (n-C12:0) (EC 4.1.1.65), encoded by SEEE0166_RS30415.
- 1-acyl-sn-glycerol 3-phosphate(2-) + H2O → laurate + Glycerol 3-phosphate + H+ in the cytosol. Lysophospholipase L1 (2-acylglycerophosphotidate, n-C12:0) (EC 3.1.1.5), encoded by SEEE0166_RS25505.
- Glycerol 3-phosphate + Myristoyl-ACP (n-C14:0ACP) → 1-tetradecanoyl-sn-glycerol 3-phosphate + acyl carrier protein in the cytosol. glycerol-3-phosphate acyltransferase (C14:0) (EC 2.3.1.15), encoded by SEEE0166_RS30945 or (SEEE0166_RS41085 and SEEE0166_RS37000).
- 1-tetradecanoyl-sn-glycerol 3-phosphate + Myristoyl-ACP (n-C14:0ACP) → acyl carrier protein + 1,2-ditetradecanoyl-sn-glycerol 3-phosphate in the cytosol. 1-tetradecanoyl-sn-glycerol 3-phosphate O-acyltransferase (n-C14:0) (EC 2.3.1.51), encoded by SEEE0166_RS36835.
- 1-tetradecanoyl-sn-glycerol 3-phosphate + H2O → Glycerol 3-phosphate + H+ + tetradecanoate (n-C14:0) in the cytosol. Lysophospholipase L1 (2-acylglycerophosphotidate, n-C14:0) (EC 3.1.1.5), encoded by SEEE0166_RS25505.
- Glycerol 3-phosphate + cis-tetradec-7-enoyl-[acyl-carrier protein] (n-C14:1) → 1-tetradec-7-enoyl-sn-glycerol 3-phosphate + acyl carrier protein in the cytosol. glycerol-3-phosphate acyltransferase (C14:1) (EC 2.3.1.15), encoded by SEEE0166_RS30945 or (SEEE0166_RS41085 and SEEE0166_RS37000).
- 1-tetradec-7-enoyl-sn-glycerol 3-phosphate + cis-tetradec-7-enoyl-[acyl-carrier protein] (n-C14:1) → acyl carrier protein + 1,2-ditetradec-7-enoyl-sn-glycerol 3-phosphate in the cytosol. 1-tetradec-7-enoyl-sn-glycerol 3-phosphate O-acyltransferase (n-C14:1) (EC 2.3.1.51), encoded by SEEE0166_RS36835.
- CTP + H+ + 1,2-ditetradec-7-enoyl-sn-glycerol 3-phosphate → CDP-1,2-ditetradec-7-enoylglycerol + Diphosphate in the cytosol. CDP-diacylglycerol synthetase (n-C14:1) (EC 2.7.7.41), encoded by SEEE0166_RS34945.
- CDP-1,2-ditetradec-7-enoylglycerol + H2O → CMP + 2 H+ + 1,2-ditetradec-7-enoyl-sn-glycerol 3-phosphate in the cytosol. CDP-Diacylglycerol pyrophostatase (n-C14:1) (EC 3.6.1.26), encoded by SEEE0166_RS33450.
- CDP-1,2-ditetradec-7-enoylglycerol + Glycerol 3-phosphate → CMP + H+ + Phosphatidylglycerophosphate (ditetradec-7-enoyl, n-C14:1) in the cytosol. Phosphatidylglycerol synthase (n-C14:1) (EC 2.7.8.5), encoded by SEEE0166_RS32110.
- H2O + Phosphatidylglycerophosphate (ditetradec-7-enoyl, n-C14:1) → Phosphatidylglycerol (ditetradec-7-enoyl, n-C14:1) + phosphate in the cytosol. phosphatidylglycerol phosphate phosphatase (n-C14:1) (EC 3.1.3.27), encoded by SEEE0166_RS44980 or SEEE0166_RS40565.
- CDP-1,2-ditetradec-7-enoylglycerol + L-serine → CMP + H+ + phosphatidylserine (ditetradec-7-enoyl, n-C14:1) in the cytosol. Phosphatidylserine syntase (n-C14:1) (EC 2.7.8.8), encoded by SEEE0166_RS26725.
- H+ + phosphatidylserine (ditetradec-7-enoyl, n-C14:1) → CO2 + phosphatidylethanolamine (ditetradec-7-enoyl, n-C14:1) in the cytosol. Phosphatidylserine decarboxylase (n-C14:1) (EC 4.1.1.65), encoded by SEEE0166_RS30415.
- 1-tetradec-7-enoyl-sn-glycerol 3-phosphate + H2O → Glycerol 3-phosphate + H+ + tetradecenoate (n-C14:1) in the cytosol. Lysophospholipase L1 (2-acylglycerophosphotidate, n-C14:1) (EC 3.1.1.5), encoded by SEEE0166_RS25505.
- Glycerol 3-phosphate + Palmitoyl-ACP (n-C16:0ACP) → 1-hexadecanoyl-sn-glycerol 3-phosphate + acyl carrier protein in the cytosol. glycerol-3-phosphate acyltransferase (C16:0) (EC 2.3.1.15), encoded by SEEE0166_RS30945 or (SEEE0166_RS41085 and SEEE0166_RS37000).
- 1-hexadecanoyl-sn-glycerol 3-phosphate + Palmitoyl-CoA (n-C16:0CoA) → CoA + 1,2-dihexadecanoyl-sn-glycerol 3-phosphate in the cytosol. palmitoyl-1-acylglycerol-3-phosphate O-acyltransferase (EC 2.3.1.51), encoded by SEEE0166_RS36835.
- CTP + H+ + 1,2-dihexadecanoyl-sn-glycerol 3-phosphate → CDP-1,2-dihexadecanoylglycerol + Diphosphate in the cytosol. CDP-diacylglycerol synthetase (n-C16:0) (EC 2.7.7.41), encoded by SEEE0166_RS34945.
- CDP-1,2-dihexadecanoylglycerol + H2O → CMP + 2 H+ + 1,2-dihexadecanoyl-sn-glycerol 3-phosphate in the cytosol. CDP-Diacylglycerol pyrophostatase (n-C16:0) (EC 3.6.1.26), encoded by SEEE0166_RS33450.
- CDP-1,2-dihexadecanoylglycerol + Glycerol 3-phosphate → CMP + H+ + Phosphatidylglycerophosphate (dihexadecanoyl, n-C16:0) in the cytosol. Phosphatidylglycerol synthase (n-C16:0) (EC 2.7.8.5), encoded by SEEE0166_RS32110.
- H2O + Phosphatidylglycerophosphate (dihexadecanoyl, n-C16:0) → Phosphatidylglycerol (dihexadecanoyl, n-C16:0) + phosphate in the cytosol. phosphatidylglycerol phosphate phosphatase (n-C16:0) (EC 3.1.3.27), encoded by SEEE0166_RS44980 or SEEE0166_RS40565.
- CDP-1,2-dihexadecanoylglycerol + L-serine → CMP + H+ + phosphatidylserine (dihexadecanoyl, n-C16:0) in the cytosol. Phosphatidylserine syntase (n-C16:0) (EC 2.7.8.8), encoded by SEEE0166_RS26725.
- H+ + phosphatidylserine (dihexadecanoyl, n-C16:0) → CO2 + phosphatidylethanolamine (dihexadecanoyl, n-C16:0) in the cytosol. Phosphatidylserine decarboxylase (n-C16:0) (EC 4.1.1.65), encoded by SEEE0166_RS30415.
- 1-hexadecanoyl-sn-glycerol 3-phosphate + Palmitoyl-ACP (n-C16:0ACP) → acyl carrier protein + 1,2-dihexadecanoyl-sn-glycerol 3-phosphate in the cytosol. 1-hexadecanoyl-sn-glycerol 3-phosphate O-acyltransferase (n-C16:0) (EC 2.3.1.51), encoded by SEEE0166_RS36835.
- 1-hexadecanoyl-sn-glycerol 3-phosphate + H2O → Glycerol 3-phosphate + H+ + Hexadecanoate (n-C16:0) in the cytosol. Lysophospholipase L1 (2-acylglycerophosphotidate, n-C16:0) (EC 3.1.1.5), encoded by SEEE0166_RS25505.
- Glycerol 3-phosphate + cis-hexadec-9-enoyl-[acyl-carrier protein] (n-C16:1) → 1-hexadec-9-enoyl-sn-glycerol 3-phosphate + acyl carrier protein in the cytosol. glycerol-3-phosphate acyltransferase (C16:1) (EC 2.3.1.15), encoded by SEEE0166_RS30945 or (SEEE0166_RS37000 and SEEE0166_RS41085).
- 1-hexadec-9-enoyl-sn-glycerol 3-phosphate + cis-hexadec-9-enoyl-[acyl-carrier protein] (n-C16:1) → acyl carrier protein + 1,2-dihexadec-9-enoyl-sn-glycerol 3-phosphate in the cytosol. 1-hexadec-7-enoyl-sn-glycerol 3-phosphate O-acyltransferase (n-C16:1) (EC 2.3.1.51), encoded by SEEE0166_RS36835.
- CTP + H+ + 1,2-dihexadec-9-enoyl-sn-glycerol 3-phosphate → CDP-1,2-dihexadec-9-enoylglycerol + Diphosphate in the cytosol. CDP-diacylglycerol synthetase (n-C16:1) (EC 2.7.7.41), encoded by SEEE0166_RS34945.
- CDP-1,2-dihexadec-9-enoylglycerol + H2O → CMP + 2 H+ + 1,2-dihexadec-9-enoyl-sn-glycerol 3-phosphate in the cytosol. CDP-Diacylglycerol pyrophostatase (n-C16:1) (EC 3.6.1.26), encoded by SEEE0166_RS33450.
- CDP-1,2-dihexadec-9-enoylglycerol + Glycerol 3-phosphate → CMP + H+ + Phosphatidylglycerophosphate (dihexadec-9-enoyl, n-C16:1) in the cytosol. Phosphatidylglycerol synthase (n-C16:1) (EC 2.7.8.5), encoded by SEEE0166_RS32110.
- H2O + Phosphatidylglycerophosphate (dihexadec-9-enoyl, n-C16:1) → Phosphatidylglycerol (dihexadec-9-enoyl, n-C16:1) + phosphate in the cytosol. phosphatidylglycerol phosphate phosphatase (n-C16:1) (EC 3.1.3.27), encoded by SEEE0166_RS44980 or SEEE0166_RS40565.
- CDP-1,2-dihexadec-9-enoylglycerol + L-serine → CMP + H+ + phosphatidylserine (dihexadec-9-enoyl, n-C16:1) in the cytosol. Phosphatidylserine syntase (n-C16:1) (EC 2.7.8.8), encoded by SEEE0166_RS26725.
- H+ + phosphatidylserine (dihexadec-9-enoyl, n-C16:1) → CO2 + phosphatidylethanolamine (dihexadec-9enoyl, n-C16:1) in the cytosol. Phosphatidylserine decarboxylase (n-C16:1) (EC 4.1.1.65), encoded by SEEE0166_RS30415.
- 1-hexadec-9-enoyl-sn-glycerol 3-phosphate + H2O → Glycerol 3-phosphate + H+ + Hexadecenoate (n-C16:1) in the cytosol. Lysophospholipase L1 (2-acylglycerophosphotidate, n-C16:1) (EC 3.1.1.5), encoded by SEEE0166_RS25505.
- Glycerol 3-phosphate + Octadecanoyl-ACP (n-C18:0ACP) → 1-octadecanoyl-sn-glycerol 3-phosphate + acyl carrier protein in the cytosol. glycerol-3-phosphate acyltransferase (C18:0) (EC 2.3.1.15), encoded by SEEE0166_RS30945 or (SEEE0166_RS37000 and SEEE0166_RS41085).
- 1-octadecanoyl-sn-glycerol 3-phosphate + Stearoyl-CoA (n-C18:0CoA) → CoA + 1,2-dioctadecanoyl-sn-glycerol 3-phosphate in the cytosol. stearoyl-1-acylglycerol-3-phosphate O-acyltransferase (EC 2.3.1.51), encoded by SEEE0166_RS36835.
- CTP + H+ + 1,2-dioctadecanoyl-sn-glycerol 3-phosphate → CDP-1,2-dioctadecanoylglycerol + Diphosphate in the cytosol. CDP-diacylglycerol synthetase (n-C18:0) (EC 2.7.7.41), encoded by SEEE0166_RS34945.
- CDP-1,2-dioctadecanoylglycerol + H2O → CMP + 2 H+ + 1,2-dioctadecanoyl-sn-glycerol 3-phosphate in the cytosol. CDP-Diacylglycerol pyrophostatase (n-C18:0) (EC 3.6.1.26), encoded by SEEE0166_RS33450.
- CDP-1,2-dioctadecanoylglycerol + Glycerol 3-phosphate → CMP + H+ + Phosphatidylglycerophosphate (dioctadecanoyl, n-C18:0) in the cytosol. Phosphatidylglycerol synthase (n-C18:0) (EC 2.7.8.5), encoded by SEEE0166_RS32110.
- H2O + Phosphatidylglycerophosphate (dioctadecanoyl, n-C18:0) → Phosphatidylglycerol (dioctadecanoyl, n-C18:0) + phosphate in the cytosol. phosphatidylglycerol phosphate phosphatase (n-C18:0) (EC 3.1.3.27), encoded by SEEE0166_RS44980 or SEEE0166_RS40565.
- CDP-1,2-dioctadecanoylglycerol + L-serine → CMP + H+ + phosphatidylserine (dioctadecanoyl, n-C18:0) in the cytosol. Phosphatidylserine syntase (n-C18:0) (EC 2.7.8.8), encoded by SEEE0166_RS26725.
- H+ + phosphatidylserine (dioctadecanoyl, n-C18:0) → CO2 + phosphatidylethanolamine (dioctadecanoyl, n-C18:0) in the cytosol. Phosphatidylserine decarboxylase (n-C18:0) (EC 4.1.1.65), encoded by SEEE0166_RS30415.
- 1-octadecanoyl-sn-glycerol 3-phosphate + Octadecanoyl-ACP (n-C18:0ACP) → acyl carrier protein + 1,2-dioctadecanoyl-sn-glycerol 3-phosphate in the cytosol. 1-octadecanoyl-sn-glycerol 3-phosphate O-acyltransferase (n-C18:0) (EC 2.3.1.51), encoded by SEEE0166_RS36835.
- 1-octadecanoyl-sn-glycerol 3-phosphate + H2O → Glycerol 3-phosphate + H+ + octadecanoate (n-C18:0) in the cytosol. Lysophospholipase L1 (2-acylglycerophosphotidate, n-C18:0) (EC 3.1.1.5), encoded by SEEE0166_RS25505.
- Glycerol 3-phosphate + cis-octadec-11-enoyl-[acyl-carrier protein] (n-C18:1) → 1-octadec-11-enoyl-sn-glycerol 3-phosphate + acyl carrier protein in the cytosol. glycerol-3-phosphate acyltransferase (C18:1) (EC 2.3.1.15), encoded by SEEE0166_RS30945 or (SEEE0166_RS41085 and SEEE0166_RS37000).
- 1-octadec-11-enoyl-sn-glycerol 3-phosphate + cis-octadec-11-enoyl-[acyl-carrier protein] (n-C18:1) → acyl carrier protein + 1,2-dioctadec-11-enoyl-sn-glycerol 3-phosphate in the cytosol. 1-octadec-7-enoyl-sn-glycerol 3-phosphate O-acyltransferase (n-C18:1) (EC 2.3.1.51), encoded by SEEE0166_RS36835.
- CTP + H+ + 1,2-dioctadec-11-enoyl-sn-glycerol 3-phosphate → CDP-1,2-dioctadec-11-enoylglycerol + Diphosphate in the cytosol. CDP-diacylglycerol synthetase (n-C18:1) (EC 2.7.7.41), encoded by SEEE0166_RS34945.
- CDP-1,2-dioctadec-11-enoylglycerol + H2O → CMP + 2 H+ + 1,2-dioctadec-11-enoyl-sn-glycerol 3-phosphate in the cytosol. CDP-Diacylglycerol pyrophostatase (n-C18:1) (EC 3.6.1.26), encoded by SEEE0166_RS33450.
- CDP-1,2-dioctadec-11-enoylglycerol + Glycerol 3-phosphate → CMP + H+ + Phosphatidylglycerophosphate (dioctadec-11-enoyl, n-C18:1) in the cytosol. Phosphatidylglycerol synthase (n-C18:1) (EC 2.7.8.5), encoded by SEEE0166_RS32110.
- H2O + Phosphatidylglycerophosphate (dioctadec-11-enoyl, n-C18:1) → Phosphatidylglycerol (dioctadec-11-enoyl, n-C18:1) + phosphate in the cytosol. phosphatidylglycerol phosphate phosphatase (n-C18:1) (EC 3.1.3.27), encoded by SEEE0166_RS44980 or SEEE0166_RS40565.
- CDP-1,2-dioctadec-11-enoylglycerol + L-serine → CMP + H+ + phosphatidylserine (dioctadec-11-enoyl, n-C18:1) in the cytosol. Phosphatidylserine syntase (n-C18:1) (EC 2.7.8.8), encoded by SEEE0166_RS26725.
- H+ + phosphatidylserine (dioctadec-11-enoyl, n-C18:1) → CO2 + phosphatidylethanolamine (dioctadec-11-enoyl, n-C18:1) in the cytosol. Phosphatidylserine decarboxylase (n-C18:1) (EC 4.1.1.65), encoded by SEEE0166_RS30415.
- 1-octadec-11-enoyl-sn-glycerol 3-phosphate + H2O → Glycerol 3-phosphate + H+ + octadecenoate (n-C18:1) in the cytosol. Lysophospholipase L1 (2-acylglycerophosphotidate, n-C18:1) (EC 3.1.1.5), encoded by SEEE0166_RS25505.
- fa4coa,Anteiso-C15:0 CoA Anteisopentadecanoyl-CoA + Glycerol 3-phosphate + H+ → 1-anteisopentadecanoyl-sn-glycerol 3-phosphate (12-methyl-tetradecanoyl, anteiso-C15) + CoA in the cytosol. anteisopentadecanoyl-glycerol-3-phosphate O-acyltransferase (EC 2.3.1.15), encoded by SEEE0166_RS30945 or (SEEE0166_RS37000 and SEEE0166_RS41085).
- 1-anteisopentadecanoyl-sn-glycerol 3-phosphate (12-methyl-tetradecanoyl, anteiso-C15) + fa4coa,Anteiso-C15:0 CoA Anteisopentadecanoyl-CoA → CoA + H+ + 1,2-dianteisopentadecanoyl-sn-glycerol 3-phosphate (12-methyl-tetradecanoyl, anteiso-C15) in the cytosol. anteisopentadecanoyl-1-acylglycerol-3-phosphate O-acyltransferase (EC 2.3.1.51), encoded by SEEE0166_RS36835.
- CTP + H+ + 1,2-dianteisopentadecanoyl-sn-glycerol 3-phosphate (12-methyl-tetradecanoyl, anteiso-C15) → CDP-1,2-dianteisopentadecanoylglycerol (12-methyl-tetradecanoyl, anteiso-C15) + Diphosphate in the cytosol. anteisopentadecanoyl-phosphatidate cytidylyltransferase (EC 2.7.7.41), encoded by SEEE0166_RS34945.
- CDP-1,2-dianteisopentadecanoylglycerol (12-methyl-tetradecanoyl, anteiso-C15) + Glycerol 3-phosphate → CMP + H+ + Phosphatidylglycerophosphate (12-methyl-tetradecanoyl, anteiso-C15) in the cytosol. anteisopentadecanoyl-CDPdiacylglycerolsn-glycerol-3-phosphate 3-phosphatidyltransferase (EC 2.7.8.5), encoded by SEEE0166_RS32110.
- H2O + Phosphatidylglycerophosphate (12-methyl-tetradecanoyl, anteiso-C15) → Phosphatidylglycerol (12-methyl-tetradecanoyl, anteiso-C15) + phosphate in the cytosol. anteisopentadecanoyl-Phosphatidylglycerophosphate phosphohydrolase (EC 3.1.3.27), encoded by SEEE0166_RS44980 or SEEE0166_RS40565.
- CDP-1,2-dianteisopentadecanoylglycerol (12-methyl-tetradecanoyl, anteiso-C15) + L-serine → CMP + H+ + Phosphatidylserine (12-methyl-tetradecanoyl, anteiso-C15) in the cytosol. anteisopentadecanoyl-CDPdiacylglycerol-serine O-phosphatidyltransferase (EC 2.7.8.8), encoded by SEEE0166_RS26725.
- H+ + Phosphatidylserine (12-methyl-tetradecanoyl, anteiso-C15) → CO2 + Phosphatidylethanolamine (12-methyl-tetradecanoyl, anteiso-C15) in the cytosol. anteisopentadecanoyl-phosphatidylserine decarboxylase (EC 4.1.1.65), encoded by SEEE0166_RS30415.
- fa12coa,Anteiso-C17:0 CoA Anteisoheptadecanoyl-CoA + Glycerol 3-phosphate → 1-anteisoheptadecanoyl-sn-glycerol 3-phosphate (14-methyl-hexadecanoyl, anteiso-C17) + CoA in the cytosol. anteisoheptadecanoyl-glycerol-3-phosphate O-acyltransferase (EC 2.3.1.15), encoded by SEEE0166_RS30945 or (SEEE0166_RS37000 and SEEE0166_RS41085).
- 1-anteisoheptadecanoyl-sn-glycerol 3-phosphate (14-methyl-hexadecanoyl, anteiso-C17) + fa12coa,Anteiso-C17:0 CoA Anteisoheptadecanoyl-CoA → CoA + 1,2-dianteisoheptadecanoyl-sn-glycerol 3-phosphate (14-methyl-hexadecanoyl, anteiso-C17) in the cytosol. anteisoheptadecanoyl-1-acylglycerol-3-phosphate O-acyltransferase (EC 2.3.1.51), encoded by SEEE0166_RS36835.
- CTP + H+ + 1,2-dianteisoheptadecanoyl-sn-glycerol 3-phosphate (14-methyl-hexadecanoyl, anteiso-C17) → CDP-1,2-dianteisoheptadecanoylglycerol (14-methyl-hexadecanoyl, anteiso-C17) + Diphosphate in the cytosol. anteisoheptadecanoyl-phosphatidate cytidylyltransferase (EC 2.7.7.41), encoded by SEEE0166_RS34945.

Subsystem: Glycerophospholipid metabolism